AGORA2 Streptococcus agalactiae GB00640: Valine, leucine, and isoleucine metabolism
Organism: Streptococcus agalactiae GB00640
12 reactions and 6 genes.

1. acetolactate synthase, EC 2.2.1.6
   H+ + 2 Pyruvate => (S)-2-Acetolactate + CO2  (cytosol)
   Genes: alsS [WP_000140344.1]

2. pyruvatethiamin diphosphate acetaldehydetransferase, EC 2.2.1.6
   H+ + Pyruvate + Thiamine diphosphate => CO2 + Hydroxy ethyl Thiamin diphosphate  (cytosol)
   Genes: SAG0334_RS118085 or alsS [WP_000140344.1]

3. 3 hydroxyisobutyrate dehydrogenase, EC 1.1.1.31
   3-hydroxy-2-methylpropanoate + NAD+ => 2-methyl-3-oxopropanoate + H+ + NADH  (cytosol)
   Genes: SAG0334_RS118455

4. Isoleucine Transaminase, EC 2.6.1.42
   2-Oxoglutarate + L-isoleucine <=> 3-methyl-2-oxopentanoate + L-glutamate  (cytosol)
   Genes: 1154925.3.1600_18.peg

5. 2-oxoisovalerate dehydrogenase (acylating; 3-methyl-2-oxopentanoate), EC 1.2.1.25
   3-methyl-2-oxopentanoate + CoA + NAD+ => 2-methylbutanoyl-CoA(4-) + CO2 + NADH  (cytosol)

6. Leucine Transaminase, EC 2.6.1.42, 2.6.1.6, 2.6.1.67
   2-Oxoglutarate + L-leucine <=> 4-methyl-2-oxopentanoate + L-glutamate  (cytosol)
   Genes: 1154925.3.1600_18.peg

7. 2-oxoisovalerate dehydrogenase (acylating; 4-methyl-2-oxopentaoate), EC 1.2.1.25
   4-methyl-2-oxopentanoate + CoA + NAD+ <=> CO2 + Isovaleryl-CoA + NADH  (cytosol)

8. Valine Transaminase, EC 2.6.1.42, 2.6.1.6
   2-Oxoglutarate + L-valine <=> 3-methyl-2-oxobutanoate + L-glutamate  (cytosol)
   Genes: 1154925.3.1600_18.peg

9. ketol-acid reductoisomerase (2-Acetolactate), EC 1.1.1.86
   (S)-2-Aceto-2-hydroxybutanoate + H+ + NADPH <=> (R)-2,3-Dihydroxy-3-methylpentanoate + NADP+  (cytosol)

10. Dihydroxy-acid dehydratase (2,3-dihydroxy-3-methylpentanoate), EC 4.2.1.9
   (R)-2,3-Dihydroxy-3-methylpentanoate => 3-methyl-2-oxopentanoate + H2O  (cytosol)

11. 2-Methylacetyl-CoA thiolase, EC 2.3.1.16
   2-methylacetoacetyl-CoA(4-) + CoA => Acetyl-CoA + Propanoyl-CoA  (cytosol)
   Genes: SAG0334_RS115680

12. (2R,3S)-2-methylmalyl-CoA hydro-lyase (2-methylfumaryl-CoA-forming)
   L-erythro-3-Methylmalyl-CoA <=> H2O + H+ + Mesaconyl-CoA  (cytosol)
   Genes: WP_000667373.1